# Quorum sensing - Gordonia sp. JH63
KEGG pathway goj02024
Organism: Gordonia sp. JH63 (Prokaryotes > Bacteria > Actinomycetota > Gordonia)
Projected from a reference pathway through KEGG orthologs, so not all of it need apply to this organism.
Class: Cellular Processes > Cellular community - prokaryotes

Genes:
  GR168_14175: anthranilate synthase component I [K01657; EC 4.1.3.27]
  GR168_07690: 3-deoxy-7-phosphoheptulonate synthase [K01626; EC 2.5.1.54]
  GR168_14585: 3-deoxy-7-phosphoheptulonate synthase class II [K01626; EC 2.5.1.54]
  GR168_19265: response regulator [K07667]
  GR168_02130: glutamate decarboxylase [K01580; EC 4.1.1.15]
  GR168_12235: ABC transporter substrate-binding protein [K01999]
  GR168_13870: ABC transporter substrate-binding protein [K01999]
  GR168_13850: branched-chain amino acid ABC transporter permease [K01997]
  GR168_13855: branched-chain amino acid ABC transporter permease [K01998]
  GR168_13860: ATP-binding cassette domain-containing protein [K01995]
  GR168_12245: ATP-binding cassette domain-containing protein [K01996]
  GR168_13865: ATP-binding cassette domain-containing protein [K01996]
  GR168_07020: AMP-binding protein [K01897; EC 6.2.1.3]
  GR168_09345: AMP-binding protein [K01897; EC 6.2.1.3]
  GR168_14630: AMP-binding protein [K01897; EC 6.2.1.3]
  GR168_02560: cyclic nucleotide-binding domain-containing protein [K10914]
  ribD (GR168_11180): (GenBank) bifunctional diaminohydroxyphosphoribosylaminopyrimidine deaminase/5-amino-6-(5-phosphoribosylamino)uracil reductase RibD [K11752; EC 3.5.4.26, 1.1.1.193]
  GR168_01665: ABC transporter substrate-binding protein [K02035]
  GR168_10920: ABC transporter substrate-binding protein [K02035]
  GR168_13985: peptide ABC transporter substrate-binding protein [K02035]
  GR168_21085: ABC transporter substrate-binding protein [K02035]
  GR168_01660: ABC transporter permease subunit [K02033]
  GR168_13980: ABC transporter permease subunit [K02033]
  GR168_21080: ABC transporter permease subunit [K02033]
  GR168_01655: dipeptide ABC transporter ATP-binding protein [K02031]
  GR168_13975: ABC transporter permease subunit [K02034]
  GR168_21075: ABC transporter permease subunit [K02034]
  GR168_13970: ATP-binding cassette domain-containing protein [K02031]
  GR168_21070: ATP-binding cassette domain-containing protein [K02031]
  GR168_13965: ATP-binding cassette domain-containing protein [K02032]
  yidC (GR168_22900): (GenBank) membrane protein insertase YidC [K03217]
  secE (GR168_05155): (GenBank) preprotein translocase subunit SecE [K03073]
  secG (GR168_11240): (GenBank) preprotein translocase subunit SecG [K03075]
  secY (GR168_17385): (GenBank) preprotein translocase subunit SecY [K03076]
  yajC (GR168_10905): (GenBank) preprotein translocase subunit YajC [K03210]
  GR168_13310: accessory Sec system translocase SecA2 [K03070; EC 7.4.2.8]
  secA (GR168_17150): (GenBank) preprotein translocase subunit SecA [K03070; EC 7.4.2.8]
  ftsY (GR168_09840): (GenBank) signal recognition particle-docking protein FtsY [K03110]
  GR168_09860: signal recognition particle protein [K03106; EC 3.6.5.4]
